Pathway: 2-Oxocarboxylic acid metabolism - Paenacidovorax monticola
KEGG pathway amon01210
Organism: Paenacidovorax monticola (Prokaryotes > Bacteria > Betaproteobacteria > Paenacidovorax)
The steps and any description are KEGG's general ones. This genome's genes are matched to them by orthology.
Class: Pathway map

Valine/isoleucine biosynthesis, pyruvate => valine / 2-oxobutanoate => isoleucine (module M00019, complete in this genome):
Step 1: Pyruvate => (S)-2-Acetolactate. (S)-2-Acetolactate + CO2 <=> 2 Pyruvate (R00226, EC 2.2.1.6). Catalysed by acetolactate synthase I/II/III large subunit: H9L24_01010, H9L24_08150; acetolactate synthase I/III small subunit: ilvN (H9L24_07055).
Step 2: (S)-2-Acetolactate <=> 3-Hydroxy-3-methyl-2-oxobutanoic acid (R05071, EC 1.1.1.86). Catalysed by ketol-acid reductoisomerase: ilvC (H9L24_07050).
Step 3: 3-Hydroxy-3-methyl-2-oxobutanoic acid => (R)-2,3-Dihydroxy-3-methylbutanoate. (R)-2,3-Dihydroxy-3-methylbutanoate + NADP+ <=> 3-Hydroxy-3-methyl-2-oxobutanoic acid + NADPH + H+ (R04440, EC 1.1.1.86). Catalysed by ketol-acid reductoisomerase: ilvC.
- Alternative to steps 2-3: (S)-2-Acetolactate => (R)-2,3-Dihydroxy-3-methylbutanoate. (R)-2,3-Dihydroxy-3-methylbutanoate + NADP+ <=> (S)-2-Acetolactate + NADPH + H+ (R04439, EC 1.1.1.86). Catalysed by ketol-acid reductoisomerase: ilvC.
Step 4: (R)-2,3-Dihydroxy-3-methylbutanoate => 3-Methyl-2-oxobutanoic acid. (R)-2,3-Dihydroxy-3-methylbutanoate <=> 3-Methyl-2-oxobutanoic acid + H2O (R04441, EC 4.2.1.9). Catalysed by dihydroxy-acid dehydratase: ilvD (H9L24_00585).
Step 5: 3-Methyl-2-oxobutanoic acid <=> L-Valine. L-Valine + 2-Oxoglutarate <=> 3-Methyl-2-oxobutanoic acid + L-Glutamate (R01214, EC 2.6.1.42). Catalysed by branched-chain amino acid aminotransferase: H9L24_14355.
Step 6: New starting compound: 2-Oxobutanoate => (S)-2-Aceto-2-hydroxybutanoate. Pyruvate + 2-Oxobutanoate <=> (S)-2-Aceto-2-hydroxybutanoate + CO2 (R08648, EC 2.2.1.6). Catalysed by acetolactate synthase I/II/III large subunit: H9L24_01010, H9L24_08150; acetolactate synthase I/III small subunit: ilvN.
Step 7: (S)-2-Aceto-2-hydroxybutanoate <=> (R)-3-Hydroxy-3-methyl-2-oxopentanoate (R05069, EC 1.1.1.86). Catalysed by ketol-acid reductoisomerase: ilvC.
Step 8: (R)-3-Hydroxy-3-methyl-2-oxopentanoate => (R)-2,3-Dihydroxy-3-methylpentanoate. (R)-2,3-Dihydroxy-3-methylpentanoate + NADP+ <=> (R)-3-Hydroxy-3-methyl-2-oxopentanoate + NADPH + H+ (R05068, EC 1.1.1.86). Catalysed by ketol-acid reductoisomerase: ilvC.
Step 9: (R)-2,3-Dihydroxy-3-methylpentanoate => (S)-3-Methyl-2-oxopentanoic acid. (R)-2,3-Dihydroxy-3-methylpentanoate <=> (S)-3-Methyl-2-oxopentanoic acid + H2O (R05070, EC 4.2.1.9). Catalysed by dihydroxy-acid dehydratase: ilvD.
Step 10: (S)-3-Methyl-2-oxopentanoic acid <=> L-Isoleucine. L-Isoleucine + 2-Oxoglutarate <=> (S)-3-Methyl-2-oxopentanoic acid + L-Glutamate (R02199, EC 2.6.1.42). Catalysed by branched-chain amino acid aminotransferase: H9L24_14355.

Citrate cycle, first carbon oxidation, oxaloacetate => 2-oxoglutarate (module M00010, complete in this genome):
Step 1: Oxaloacetate + Acetyl-CoA => Citrate. Citrate + CoA <=> Acetyl-CoA + H2O + Oxaloacetate (R00351, EC 2.3.3.1, 2.3.3.5). Catalysed by citrate synthase: H9L24_07300, H9L24_08635, H9L24_16325; 2-methylcitrate synthase: prpC (H9L24_04225).
Step 2: Citrate => Isocitrate. Citrate <=> cis-Aconitate + H2O (R01325, EC 4.2.1.3). Catalysed by aconitate hydratase: H9L24_20975; aconitate hydratase 2 / 2-methylisocitrate dehydratase: acnB (H9L24_08540). Then: Isocitrate <=> cis-Aconitate + H2O (R01900, EC 4.2.1.3). Catalysed by aconitate hydratase: H9L24_20975; aconitate hydratase 2 / 2-methylisocitrate dehydratase: acnB. Alternatively: Citrate <=> Isocitrate (R01324, EC 4.2.1.3). Catalysed by aconitate hydratase: H9L24_20975; aconitate hydratase 2 / 2-methylisocitrate dehydratase: acnB.
Step 3: Isocitrate => 2-Oxoglutarate. Isocitrate + NADP+ <=> Oxalosuccinate + NADPH + H+ (R01899, EC 1.1.1.42). Catalysed by isocitrate dehydrogenase: icd (H9L24_05365), H9L24_05380. Then: Oxalosuccinate <=> 2-Oxoglutarate + CO2 (R00268, EC 1.1.1.42). Catalysed by isocitrate dehydrogenase: icd, H9L24_05380. Alternatively: Isocitrate + NADP+ <=> 2-Oxoglutarate + CO2 + NADPH + H+ (R00267, EC 1.1.1.42). Catalysed by isocitrate dehydrogenase: icd, H9L24_05380.

Ornithine biosynthesis, glutamate => ornithine (module M00028, partly present):
Step 1: L-Glutamate => N-Acetyl-L-glutamate. Reaction R00259. No gene is listed for this step.
Step 2: N-Acetyl-L-glutamate => N-Acetyl-L-glutamate 5-phosphate. ATP + N-Acetyl-L-glutamate <=> ADP + N-Acetyl-L-glutamate 5-phosphate (R02649, EC 2.7.2.8). Catalysed by acetylglutamate kinase: argB (H9L24_18405).
Step 3: N-Acetyl-L-glutamate 5-phosphate => N-Acetyl-L-glutamate 5-semialdehyde. N-Acetyl-L-glutamate 5-semialdehyde + Orthophosphate + NADP+ <=> N-Acetyl-L-glutamate 5-phosphate + NADPH + H+ (R03443, EC 1.2.1.38). Catalysed by N-acetyl-gamma-glutamyl-phosphate reductase: argC (H9L24_06540), argC (H9L24_16725).
Step 4: N-Acetyl-L-glutamate 5-semialdehyde => N-Acetylornithine. N-Acetylornithine + 2-Oxoglutarate <=> N-Acetyl-L-glutamate 5-semialdehyde + L-Glutamate (R02283, EC 2.6.1.11). Catalysed by acetylornithine/N-succinyldiaminopimelate aminotransferase: H9L24_21050.
Step 5: N-Acetylornithine => L-Ornithine. N-Acetylornithine + H2O <=> Acetate + L-Ornithine (R00669, EC 3.5.1.16). Catalysed by acetylornithine deacetylase: argE (H9L24_13565).

Leucine biosynthesis, 2-oxoisovalerate => 2-oxoisocaproate (module M00432, partly present):
Step 1: 3-Methyl-2-oxobutanoic acid + Acetyl-CoA => alpha-Isopropylmalate. alpha-Isopropylmalate + CoA <=> Acetyl-CoA + 3-Methyl-2-oxobutanoic acid + H2O (R01213, EC 2.3.3.13). Catalysed by 2-isopropylmalate synthase: H9L24_07040, leuA (H9L24_15740).
Step 2: alpha-Isopropylmalate => (2R,3S)-3-Isopropylmalate. alpha-Isopropylmalate <=> 2-Isopropylmaleate + H2O (R03968, EC 4.2.1.33). Catalysed by 3-isopropylmalate/(R)-2-methylmalate dehydratase small subunit: leuD (H9L24_09425). Then: (2R,3S)-3-Isopropylmalate <=> 2-Isopropylmaleate + H2O (R04001, EC 4.2.1.33). Catalysed by 3-isopropylmalate/(R)-2-methylmalate dehydratase small subunit: leuD.
Step 3: (2R,3S)-3-Isopropylmalate => 4-Methyl-2-oxopentanoate. (2R,3S)-3-Isopropylmalate + NAD+ <=> (2S)-2-Isopropyl-3-oxosuccinate + NADH + H+ (R04426, EC 1.1.1.85). Catalysed by 3-isopropylmalate dehydrogenase: leuB (H9L24_09430). Then: 4-Methyl-2-oxopentanoate + CO2 <=> (2S)-2-Isopropyl-3-oxosuccinate (R01652). Non-enzymatic.

Further reactions:
- (R)-2-Methylmalate => 2-Methylmaleate. (R)-2-Methylmalate <=> 2-Methylmaleate + H2O (R03896, EC 4.2.1.35). Catalysed by 3-isopropylmalate/(R)-2-methylmalate dehydratase small subunit: leuD.
- 2-Methylmaleate => D-erythro-3-Methylmalate. 2-Methylmaleate + H2O <=> D-erythro-3-Methylmalate (R03898, EC 4.2.1.35). Catalysed by 3-isopropylmalate/(R)-2-methylmalate dehydratase small subunit: leuD.
- D-erythro-3-Methylmalate => 2-Oxobutanoate. 2-Oxobutanoate + CO2 + NADH + H+ <=> D-erythro-3-Methylmalate + NAD+ (R00994, EC 1.1.1.85). Catalysed by 3-isopropylmalate dehydrogenase: leuB.
- 4-Phospho-L-aspartate => L-Aspartate 4-semialdehyde. L-Aspartate 4-semialdehyde + Orthophosphate + NADP+ <=> 4-Phospho-L-aspartate + NADPH + H+ (R02291, EC 1.2.1.11). Catalysed by aspartate-semialdehyde dehydrogenase: asd (H9L24_09440).
- 2-Oxoglutarate <=> L-Glutamate. L-Alanine + 2-Oxoglutarate <=> Pyruvate + L-Glutamate (R00258, EC 2.6.1.2). Catalysed by alanine-synthesizing transaminase: H9L24_09330.
- 2-Oxoglutarate => Succinyl-CoA. 2-Oxoglutarate + CoA + NAD+ <=> Succinyl-CoA + CO2 + NADH + H+ (R08549, EC 1.2.1.105). Catalysed by 2-oxoglutarate dehydrogenase E1 component: H9L24_03615; dihydrolipoyl dehydrogenase: lpdA (H9L24_03625), lpdA (H9L24_05140); 2-oxoglutarate dehydrogenase E2 component (dihydrolipoamide succinyltransferase): odhB (H9L24_03620).
- 2-Oxoadipate => Glutaryl-CoA. 2-Oxoadipate + CoA + NAD+ <=> Glutaryl-CoA + CO2 + NADH + H+ (R01933, EC 1.2.1.-). Catalysed by dihydrolipoyl dehydrogenase: lpdA; 2-oxoglutarate dehydrogenase E2 component (dihydrolipoamide succinyltransferase): odhB.
- 2-Oxoadipate <=> L-2-Aminoadipate. L-2-Aminoadipate + 2-Oxoglutarate <=> 2-Oxoadipate + L-Glutamate (R01939, EC 2.6.1.39). Catalysed by 2-aminoadipate transaminase: H9L24_00925.
- Pyruvate => Acetyl-CoA. Pyruvate + CoA + NAD+ <=> Acetyl-CoA + CO2 + NADH + H+ (R00209, EC 1.2.1.104). Catalysed by pyruvate dehydrogenase E1 component: aceE (H9L24_05150), mdeB (H9L24_08155); dihydrolipoyl dehydrogenase: lpdA; pyruvate dehydrogenase E2 component (dihydrolipoyllysine-residue acetyltransferase): aceF (H9L24_05145).
- 3-Methyl-2-oxobutanoic acid => 2-Methylpropanoyl-CoA. 3-Methyl-2-oxobutanoic acid + CoA + NAD+ <=> 2-Methylpropanoyl-CoA + CO2 + NADH + H+ (R01210, EC 1.2.1.25). Catalysed by dihydrolipoyl dehydrogenase: lpdA.
- 2-Oxobutanoate <=> (S)-2-Aminobutanoate. (S)-2-Aminobutanoate + 2-Oxoglutarate <=> 2-Oxobutanoate + L-Glutamate (R10991, EC 2.6.1.42). Catalysed by branched-chain amino acid aminotransferase: H9L24_14355.
- (S)-3-Methyl-2-oxopentanoic acid => (S)-2-Methylbutanoyl-CoA. (S)-3-Methyl-2-oxopentanoic acid + CoA + NAD+ <=> (S)-2-Methylbutanoyl-CoA + CO2 + NADH + H+ (R03171, EC 1.2.1.25). Catalysed by dihydrolipoyl dehydrogenase: lpdA.
- alpha-Isopropylmalate => (2R,3S)-3-Isopropylmalate. (2R,3S)-3-Isopropylmalate <=> alpha-Isopropylmalate (R10170, EC 4.2.1.33). Catalysed by 3-isopropylmalate/(R)-2-methylmalate dehydratase small subunit: leuD.
- (2R,3S)-3-Isopropylmalate => 4-Methyl-2-oxopentanoate. (2R,3S)-3-Isopropylmalate + NAD+ <=> 4-Methyl-2-oxopentanoate + CO2 + NADH + H+ (R10052, EC 1.1.1.85). Catalysed by 3-isopropylmalate dehydrogenase: leuB.
- 4-Methyl-2-oxopentanoate <=> L-Leucine. L-Leucine + 2-Oxoglutarate <=> 4-Methyl-2-oxopentanoate + L-Glutamate (R01090, EC 2.6.1.42). Catalysed by branched-chain amino acid aminotransferase: H9L24_14355.
- 4-Methyl-2-oxopentanoate => 3-Methylbutanoyl-CoA. 4-Methyl-2-oxopentanoate + CoA + NAD+ <=> 3-Methylbutanoyl-CoA + CO2 + NADH + H+ (R01651, EC 1.2.1.25). Catalysed by dihydrolipoyl dehydrogenase: lpdA.
- L-Alanine <=> Pyruvate. L-Alanine + Glyoxylate <=> Pyruvate + Glycine (R00369, EC 2.6.1.-). Catalysed by 2-aminoadipate transaminase: H9L24_00925.
- Links 2-Oxo-5-methylthiopentanoic acid and Homomethionine. 2-Oxo-5-methylthiopentanoic acid + L-Amino acid <=> Homomethionine + 2-Oxo acid (R08622, EC 2.6.1.-). Catalysed by branched-chain amino acid aminotransferase: H9L24_14355.
- Links 2-Oxo-6-methylthiohexanoic acid and Dihomomethionine. 2-Oxo-6-methylthiohexanoic acid + L-Amino acid <=> Dihomomethionine + 2-Oxo acid (R08626, EC 2.6.1.-). Catalysed by branched-chain amino acid aminotransferase: H9L24_14355.

Modules complete in this genome:
- Valine/isoleucine biosynthesis, pyruvate => valine / 2-oxobutanoate => isoleucine (M00019)
- Citrate cycle, first carbon oxidation, oxaloacetate => 2-oxoglutarate (M00010)
- Citrate cycle, second carbon oxidation, 2-oxoglutarate => oxaloacetate (M00011)
- Pyruvate oxidation, pyruvate => acetyl-CoA (M00307)
